Pathway: beta-Lactam resistance - Shewanella sp. Pdp11
KEGG pathway shep01501
Organism: Shewanella sp. Pdp11 (Prokaryotes > Bacteria > other Gammaproteobacteria > Shewanella)
The steps and any description are KEGG's general ones. This genome's genes are matched to them by orthology.
Only part of this genome's gene assignments is listed here.
Class: Human Diseases > Drug resistance: antimicrobial

[Interactions and regulation (reference wiring, genes placed by orthology)]
ampC inhibits beta-Lactam antibiotics.
beta-Lactam antibiotics inhibits AYJ58_19225 [mrdA].

[Genes]
ampC (AYJ58_13615): beta-lactamase class C [K01467; EC 3.5.2.6]
AYJ58_19225: penicillin-binding protein 2 [K05515; EC 3.4.16.4]
